recon3d_qflux (kemplab/FBA-pipeline): N-glycan metabolism
Organism: Homo sapiens
16 reactions and 17 genes.

- Diphosphate + Trans,Trans,Cis-Geranylgeranyl Diphosphate <-> Farnesyl Diphosphate + Dimethylallyl Diphosphate in the cytosol. (2E, 6E)-Farnesyl Diphosphate Synthase (EC 2.5.1.10), encoded by (FDPS) or (GGPS1).
- 20 H+ + Dehydrodolichol Diphosphate, Human Liver Homolog -> Dolichol Diphosphate, Human Liver Homolog in the cytosol. HMR 7255, no gene assigned. KEGG R08375.
- H2O + 0.1 Dolichol Diphosphate, Human Liver Homolog -> H+ + Orthophosphate + 0.1 Dolichyl Phosphate in the cytosol. Dolichyl-Diphosphate Phosphohydrolase (EC 3.6.1.43), encoded by DOLPP1. KEGG R01004.
- Guanosine-Diphosphate-Alpha-D-Mannose + Dolichyl Phosphate -> GDP + Dolichyl Phosphate D-Mannose, Human Liver Homolog in the cytosol. GDPmannose:Dolichyl-Phosphate O-Beta-D-Mannosyltransferase (EC 2.4.1.83), encoded by (DPM3) or (DPM1) or (DPM2). KEGG R01009.
- Uridine-5'-Diphosphate-N-Acetyl-Alpha-D-Glucosamine + N-Acetyl-D-Glucosaminyldiphosphodolichol, Human Liver Homolog -> Uridine Diphosphate + N,N-Diacetylchitobiosyldiphosphodolichol, Human Liver Homolog in the cytosol. HMR_7265 (EC 2.4.1.141), encoded by (ALG14) or (ALG13). KEGG R05970.
- Guanosine-Diphosphate-Alpha-D-Mannose + Alpha-D-Mannosyl-Beta-D-Mannosyl-Diacylchitobiosyldiphosphodolichol, Human Liver Homolog -> GDP + (GlcNAc)2 (Man)3 (PP-Dol)1 in the cytosol. GDP-Man:Man2GlcNac2-Pp-Dolichol Alpha-1, 6-Mannosyltransferase (EC 2.4.1.257), encoded by ALG2. KEGG R06238.
- Guanosine-Diphosphate-Alpha-D-Mannose + (GlcNAc)2 (Man)3 (PP-Dol)1 -> GDP + (GlcNAc)2 (Man)4 (PP-Dol)1 in the cytosol. GDP-Mannose:Glycolipid 1, 2-Alpha-D-Mannosyltransferase (EC 2.4.1.131), encoded by ALG11. KEGG R06127.
- Guanosine-Diphosphate-Alpha-D-Mannose + (GlcNAc)2 (Man)4 (PP-Dol)1 -> GDP + (Alpha-D-Mannosyl)4-Beta-D-Mannosyl-Diacetylchitobiosyldiphosphodolichol, Human Liver Homolog in the cytosol. GDP-Mannose:Glycolipid 1, 2-Alpha-D-Mannosyltransferase (EC 2.4.1.131), encoded by ALG11. KEGG R06128.
- Dolichyl Phosphate D-Mannose, Human Liver Homolog + (Alpha-D-Mannosyl)4-Beta-D-Mannosyl-Diacetylchitobiosyldiphosphodolichol, Human Liver Homolog -> Dolichyl Phosphate + (GlcNAc)2 (Man)6 (PP-Dol)1 in the endoplasmic reticulum. Dolichyl-P-Man:Man5GlcNac2-Pp-Dolichol Alpha-1, 3-Mannosyltransferase (EC 2.4.1.258), encoded by ALG3. KEGG R06258.
- Dolichyl Phosphate D-Mannose, Human Liver Homolog + (GlcNAc)2 (Man)6 (PP-Dol)1 -> Dolichyl Phosphate + (GlcNAc)2 (Man)7 (PP-Dol)1 in the endoplasmic reticulum. Dolichyl-P-Man:Man6GlcNac2-Pp-Dolichol Alpha-1, 2-Mannosyltransferase (EC 2.4.1.259), encoded by ALG9. KEGG R06259.
- Dolichyl Phosphate D-Mannose, Human Liver Homolog + (GlcNAc)2 (Man)7 (PP-Dol)1 -> Dolichyl Phosphate + (GlcNAc)2 (Man)8 (PP-Dol)1 in the endoplasmic reticulum. Dolichyl-P-Man:Man7GlcNac2-Pp-Dolichol Alpha-1, 6-Mannosyltransferase (EC 2.4.1.260), encoded by ALG12. KEGG R06260.
- Dolichyl Phosphate D-Mannose, Human Liver Homolog + (GlcNAc)2 (Man)8 (PP-Dol)1 -> Dolichyl Phosphate + (GlcNAc)2 (Man)9 (PP-Dol)1 in the endoplasmic reticulum. Dolichyl-P-Man:Man8GlcNac2-Pp-Dolichol Alpha-1, 2-Mannosyltransferase (EC 2.4.1.261), encoded by ALG9. KEGG R06261.
- Dolichyl Beta-D-Glucosyl Phosphate, Human Liver Homolog + (GlcNAc)2 (Man)9 (PP-Dol)1 -> Dolichyl Phosphate + Alpha-D-Glucosyl-(Alpha-D-Mannosyl)8-Beta-D-Mannosyl-Diacetylchitobiosyldiphosphodolichol, Human Liver Homolog in the endoplasmic reticulum. Dolichyl-P-Glc:Man9GlcNac2-Pp-Dolichol Alpha-1, 3-Glucosyltransferase (EC 2.4.1.267), encoded by ALG6. KEGG R06262.
- 0.1 Dolichyl Phosphate + Uridine-5'-Diphosphate-Glucose -> 0.1 Dolichyl Beta-D-Glucosyl Phosphate, Human Liver Homolog + Uridine Diphosphate in the endoplasmic reticulum. UDPglucose:Dolichyl-Phosphate Beta-D-Glucosyltransferase (EC 2.4.1.117), encoded by ALG5. KEGG R01005.
- Uridine-5'-Diphosphate-N-Acetyl-Alpha-D-Glucosamine + ((N-Acetyl-D-Glucosaminyl)5-(Alpha-D-Mannosyl)2-Beta-D-Mannosyl-Diacetylchitobiosyl)-L-Asparagine (Protein) -> H+ + Uridine Diphosphate + (GlcNAc)6 (Man)3 (Asn)1 in the Golgi apparatus. HMR 7328 (EC 2.4.1.155), encoded by MGAT5. KEGG R05991.
- Uridine-5'-Diphosphate-N-Acetyl-Alpha-D-Glucosamine + (GlcNAc)6 (Man)3 (Asn)1 -> H+ + Uridine Diphosphate + (GlcNAc)7 (Man)3 (Asn)1 in the Golgi apparatus. Alpha-1, 6-Mannosyl-Glycoprotein 4-Beta-N-Acetylglucosaminyltransferase (EC 2.4.1.201), encoded by MGAT4C. KEGG R05992.

Genes: FDPS, GGPS1, DOLPP1, ALG14, ALG13, ALG2, ALG11, DPM3, DPM1, DPM2, ALG3, ALG9, ALG12, ALG5, ALG6, MGAT5, MGAT4C